filtered-Reactions.tbl (DriesClose/Validation-PaRMMoSaHN): C4 photosynthetic carbon assimilation cycle, PEPCK type
Organism: an organism or community that the file does not name
11 reactions and 9 genes.

1. carbonate hydro-lyase (carbon-dioxide-forming) (rxn00102_c0), EC 4.2.1.1
   H+ + H2CO3 ⇌ H2O + CO2  (cytosol)
   Genes: HFBJIN_15515 and HFBJIN_15540 and HFBJIN_15545
   KEGG R00132, R10092; MetaNetX MNXR100482

2. (S)-Malate:NADP+ oxidoreductase(oxaloacetate-decarboxylating) (rxn00161_c0), EC 1.1.1.40
   NADP + L-Malate → CO2 + Pyruvate + NADPH  (cytosol)
   Genes: HFBJIN_20495 or HFBJIN_26290
   KEGG R00216; MetaNetX MNXR101443

3. ATP:pyruvate,phosphate phosphotransferase (rxn00151_c0), EC 2.7.9.1
   Phosphate + Pyruvate + ATP → PPi + 2 H+ + AMP + Phosphoenolpyruvate  (cytosol)
   Genes: HFBJIN_04710
   KEGG R00206; MetaNetX MNXR103107

4. L-Aspartate:2-oxoglutarate aminotransferase (rxn00260_c0), EC 2.6.1.1
   2-Oxoglutarate + L-Aspartate ⇌ L-Glutamate + Oxaloacetate  (cytosol)
   Genes: HFBJIN_21080 or HFBJIN_22180
   KEGG R00355; MetaNetX MNXR96079

5. L-Phenylalanine:2-oxoglutarate aminotransferase (rxn00493_c0), EC 2.6.1.1, 2.6.1.57, 2.6.1.27
   2-Oxoglutarate + L-Phenylalanine ⇌ L-Glutamate + Phenylpyruvate  (cytosol)
   Genes: HFBJIN_21080 or HFBJIN_22180
   MetaNetX MNXR102631

6. L-Tyrosine:2-oxoglutarate aminotransferase (rxn00527_c0), EC 2.6.1.1
   2-Oxoglutarate + L-Tyrosine ⇌ L-Glutamate + p-hydroxyphenylpyruvate  (cytosol)
   Genes: HFBJIN_21080 or HFBJIN_22180
   KEGG R00734; MetaNetX MNXR105000

7. L-Cysteine:2-oxoglutarate aminotransferase (rxn00647_c0), EC 2.6.1.1
   2-Oxoglutarate + L-Cysteine ⇌ L-Glutamate + Mercaptopyruvate  (cytosol)
   Genes: HFBJIN_21080 or HFBJIN_22180
   KEGG R00895, R00896; MetaNetX MNXR96990

8. L-Cysteate:2-oxoglutarate aminotransferase (rxn01757_c0), EC 2.6.1.1
   2-Oxoglutarate + L-Cysteate ⇌ L-Glutamate + 3-Sulfopyruvate  (cytosol)
   Genes: HFBJIN_21080 or HFBJIN_22180
   KEGG R02433; MetaNetX MNXR95161

9. 3-Sulfino-L-alanine:2-oxoglutarate aminotransferase (rxn01906_c0), EC 2.6.1.1
   2-Oxoglutarate + 3-Sulfinoalanine ⇌ L-Glutamate + 3-Sulfinopyruvate  (cytosol)
   Genes: HFBJIN_21080 or HFBJIN_22180
   KEGG R02619; MetaNetX MNXR107620

10. L-erythro-4-Hydroxyglutamate:2-oxoglutarate aminotransferase (rxn15507_c0), EC 2.6.1.1
   2-Oxoglutarate + (2S,4R)-2-amino-4-hydroxypentanedioate ⇌ L-Glutamate + (2R)-2-hydroxy-4-oxopentanedioate  (cytosol)
   Genes: HFBJIN_21080 or HFBJIN_22180

11. oxaloacetate carboxy-lyase (pyruvate-forming) (rxn00162_c0), EC 1.1.1.40
   H+ + Oxaloacetate → CO2 + Pyruvate  (cytosol)
   Genes: HFBJIN_25400 or HFBJIN_20495 or HFBJIN_26290
   KEGG R00217; MetaNetX MNXR102097

Genes: HFBJIN_15515, HFBJIN_15540, HFBJIN_15545, HFBJIN_04710, HFBJIN_20495, HFBJIN_26290, HFBJIN_25400, HFBJIN_21080, HFBJIN_22180